Lysine metabolism in Salmonella enterica subsp enterica serovar Enteritidis str CDC 2010K 0895
Subsystem of AGORA2 Salmonella enterica subsp enterica serovar Enteritidis str CDC 2010K 0895, a genome-scale metabolic model of Salmonella enterica subsp enterica serovar Enteritidis str CDC 2010K 0895, version 2.01. It holds 15 reactions and 12 genes.

- L-Aspartate 4-semialdehyde + Pyruvate <-> 4-hydroxy-tetrahydrodipicolinate + Water + proton in the cytosol. 4-hydroxy-tetrahydrodipicolinate synthase, encoded by 885384.3.681.peg.
- 4-hydroxy-tetrahydrodipicolinate + proton + Nicotinamide adenine dinucleotide - reduced <-> Water + Nicotinamide adenine dinucleotide + 2,3,4,5-Tetrahydrodipicolinate in the cytosol. 4-hydroxy-tetrahydrodipicolinate reductase, encoded by 885384.3.2803.peg.
- Water + Succinyl-CoA + 2,3,4,5-Tetrahydrodipicolinate -> Coenzyme A + N-Succinyl-2-L-amino-6-oxoheptanedioate in the cytosol. tetrahydrodipicolinate succinylase (EC 2.3.1.117), encoded by 885384.3.536.peg.
- 2-Oxoglutarate + N-Succinyl-LL-2,6-diaminoheptanedioate <-> L-glutamate + N-Succinyl-2-L-amino-6-oxoheptanedioate in the cytosol. succinyldiaminopimelate transaminase (EC 2.6.1.17), encoded by 885384.3.3911_8.peg.
- 5-Aminopentanoate + 2-Oxoglutarate <-> L-glutamate + 5-Oxopentanoate in the cytosol. 5-aminopentanoate:2-oxoglutarate aminotransferase (EC 2.6.1.48), no gene assigned.
- Water + Nicotinamide adenine dinucleotide + 5-Oxopentanoate <-> Glutarate + 2 proton + Nicotinamide adenine dinucleotide - reduced in the cytosol. glutarate-semialdehyde:NAD+ oxidoreductase (EC 1.2.1.20), no gene assigned.
- ATP + Coenzyme A + Glutarate -> ADP + glutaryl-CoA(5-) + hydrogenphosphate in the cytosol. glutaryl-CoA synthetase (EC 6.2.1.6), no gene assigned.
- Water + N6-Acetyl-LL-2,6-diaminoheptanedioate <-> LL-2,6-Diaminoheptanedioate + Acetate in the cytosol. N-acetyl-L,L-diaminopimelate deacetylase (EC 3.5.1.47), encoded by 885384.3.619_17.peg.
- LL-2,6-Diaminoheptanedioate <-> meso-2,6-Diaminoheptanedioate in the cytosol. diaminopimelate epimerase (EC 5.1.1.7), encoded by SEEE0895_RS26970.
- meso-2,6-Diaminoheptanedioate + proton -> Carbon dioxide + L-lysine in the cytosol. diaminopimelate decarboxylase (EC 4.1.1.20), encoded by 885384.3.2985_21.peg or 885384.3.818_21.peg.
- L-lysine <-> (3S)-3,6-Diaminohexanoate in the cytosol. Lysine 2,3-aminomutase (EC 5.4.3.2), encoded by SEEE0895_RS29105.
- proton + L-lysine -> 1,5-Diaminopentane + Carbon dioxide in the cytosol. lysine decarboxylase (EC 4.1.1.18), encoded by SEEE0895_RS42000 or SEEE0895_RS26640.
- 1,5-Diaminopentane + 2-Oxoglutarate -> L-glutamate + Water + proton + Piperideine in the cytosol. Cadaverine aminotranferase, no gene assigned.
- 2 Water + Nicotinamide adenine dinucleotide + Piperideine -> 5-Aminopentanoate + proton + Nicotinamide adenine dinucleotide - reduced in the cytosol. Piperideine dehydrogenase (EC 1.5.1), no gene assigned.
- Water + N-Succinyl-LL-2,6-diaminoheptanedioate -> LL-2,6-Diaminoheptanedioate + Succinate in the cytosol. succinyl-diaminopimelate desuccinylase (EC 3.5.1.18), encoded by 885384.3.687.peg.